Exchange/demand reaction in Staphylococcus aureus M0438
Subsystem of AGORA2 Staphylococcus aureus M0438, a genome-scale metabolic model of Staphylococcus aureus M0438, version 2.01. It holds 183 reactions and 111 genes.

reaction | equation | compartment | EC | gene rule | PMID
Demand for ATP, Cytosolic | ATP + Water -> ADP + proton + hydrogenphosphate | cytosol | - | - | -
DNA replication | -> DNA replication | cytosol | - | UIA_RS12920 and (UIA_RS13525 or UIA_RS04540) and unknown gene and UIA_RS04990 and UIA_RS09560 and UIA_RS10970 and UIA_RS11090 and UIA_RS10625 and UIA_RS16855 and UIA_RS16835 and UIA_RS10180 and UIA_RS16850 and UIA_RS08795 and UIA_RS12925 and UIA_RS11695 and UIA_RS09555 and UIA_RS10630 and UIA_RS11600 and UIA_RS16830 and UIA_RS09000 and UIA_RS05055 and unknown gene and UIA_RS08910 | -
Protein biosynthesis | -> Protein biosynthesis | cytosol | - | UIA_RS14320 and UIA_RS14285 and UIA_RS07650 and UIA_RS14160 and UIA_RS05195 and UIA_RS08395 and UIA_RS08700 and UIA_RS12905 and UIA_RS09035 and UIA_RS11785 and UIA_RS11575 and UIA_RS08335 and UIA_RS12005 and UIA_RS09125 and UIA_RS16825 and UIA_RS11320 and unknown gene and UIA_RS11590 and UIA_RS05450 and UIA_RS11570 and UIA_RS05360 and UIA_RS12900 and UIA_RS08945 and UIA_RS14235 and UIA_RS16870 and UIA_RS04535 and unknown gene and UIA_RS08390 and UIA_RS11485 and UIA_RS16900 and UIA_RS10085 and UIA_RS11400 and UIA_RS14275 and UIA_RS08930 and (UIA_RS09455 or UIA_RS17325 or UIA_RS10915) and UIA_RS14265 and UIA_RS05760 and UIA_RS14295 and UIA_RS05445 and UIA_RS11315 and UIA_RS08855 and UIA_RS14310 and UIA_RS14280 and UIA_RS14250 and UIA_RS14230 and UIA_RS11255 and UIA_RS13645 and UIA_RS08815 and UIA_RS05370 and UIA_RS14300 and UIA_RS14270 and UIA_RS14325 and UIA_RS11085 and UIA_RS05415 and UIA_RS14205 and UIA_RS14155 and UIA_RS14225 and UIA_RS14260 and UIA_RS14240 and UIA_RS14245 and UIA_RS05410 and UIA_RS11035 and UIA_RS12895 and UIA_RS05090 and UIA_RS14305 and UIA_RS05420 and (UIA_RS05240 or UIA_RS05235) and UIA_RS14200 and UIA_RS11840 and UIA_RS11390 and unknown gene and UIA_RS14195 and UIA_RS14185 and UIA_RS04545 and UIA_RS14315 and (UIA_RS09460 or UIA_RS14255) and UIA_RS14290 | -
RNA transcription | -> RNA transcription | cytosol | - | UIA_RS16925 and UIA_RS05435 and UIA_RS09090 and unknown gene and UIA_RS10965 and UIA_RS08905 and UIA_RS05430 and UIA_RS16930 and UIA_RS08940 and UIA_RS14190 and unknown gene and UIA_RS16820 and UIA_RS10100 | -
Boundary reactions, cytosol, leaves the system: 4-Hydroxy-benzyl alcohol; 5-deoxyribose; 5-Methylthio-D-ribose; S-Adenosyl-4-methylthio-2-oxobutanoate; Hydroquinone; Sodium; Biotin; 5-Deoxyadenosine; teichuronic acid (GlcA + GalNac, 45 repeating unit).
Boundary reactions, cytosol, both ways: 4,5-dihydroxy-2,3-pentanedione; Produced biomass; Peptidoglycan polymer (n-1 subunits); Sulfur.
Boundary reactions, extracellular space, both ways: 2-Oxobutanoate; 5-Aminosalicylic Acid (Mesalamine); 7-Aminoclonazepam; Acetate; N-Acetyl-5-Aminosalicylic Acid; Acetaldehyde; N-acetyl-D-glucosamine; N-Acetylisoniazid; N-acetylneuraminate; (R)-Acetoin; Adenine; Adenosine; Adenosylcobalamin; 2-Oxoglutarate; D-alanine; L-alanine; L-alanyl-L-aspartate; L-alanyl-L-glutamine; L-alanyl-L-glutamate; L-alanylglycine; L-alanyl-L-histidine; L-alanyl-L-leucine; L-alanyl-L-threonine; 7-Amino Nitrozepam; L-arabinose; Arbutin; L-arginine; Arsenobetaine; arsenite; arsenate; L-aspartate; Biotin; benzoate; Benzamide; calcium(2+); Cob(I)alamin; Cadmium; L-cysteinylglycine; Chloramphenicol; Choline; Choline sulfate; Citrate; Chloride; Carbon dioxide; Co2+; L-Carnitine; crotonobetaine; Cu2+; L-cysteine; Cytidine; Clonazepam; 2-deoxyadenosine; Deoxycytidine; Gemcitabine; 2,2-Difluorodeoxyuridine; Deoxyguanosine; Diacetyl; Deoxyinosine; 2-deoxy-D-ribose; Deoxyuridine; Ethanol; formaldehyde; Fe2+; Fe3+; Ferrichrome; Folate; Formate; D-Fructose; L-Fucose 1-phosphate; D-Glucose 6-phosphate; D-Galactose; galactitol; D-Glucosamine; gamma-butyrobetaine; D-glucose; D-gluconate; L-glutamine; L-glutamate; Glycine; Glycyl-L-asparagine; Glycyl-L-aspartate; glycine betaine; Glycerol; Glycerol 3-phosphate; Gly-Cys; Glycyl-L-glutamine; Glycyl-L-glutamate; Glycylleucine; Glycyl-L-methionine; Glycylphenylalanine; Glycylproline; Glycyl-L-tyrosine; proton; Water; Hydrogen sulfide; Hg2+; L-histidine; L-isoleucine; Inosine; Isoniazid; potassium; D-lactate; L-lactate; Lactose; L-leucine; L-lysine; L-malate; Maltose; Maltohexaose; maltotriose; D-Mannose; D-Mannose 6-phosphate; methanol; D-Methionine; L-methionine; L-methionyl-L-alanine; L-methionine-R-sulfoxide; L-Methionine Sulfoxide; magnesium; Mn2+; D-Mannitol; Menaquinone 7; Menaquinone 8; Sodium; Nicotinate; Nicotinamide; Nitrosochloramphenicol; Ammonium; nickel; Nitrite; Nitrate; Nitrazepam, Benzalin, Neozepam; O2; Ornithine; Lead; Protoheme; hydrogenphosphate; Pimelate; (R)-Pantothenate; Diphosphate; L-proline; Putrescine; R406; R788 (Fostamatinib); D-ribose; Riboflavin; Salicin; D-glucitol; D-serine; L-serine.
Boundary reactions, extracellular space, both ways: Siroheme; sulfate; Spermidine; Succinate; Sucrose; Thiamin; Thymidine; trimethylamine; Trimethylamine N-oxide; Trehalose; uracil; Urea; Uridine; L-valine; Xanthine; Zinc.

Genes: UIA_RS12920, UIA_RS13525, UIA_RS04540, UIA_RS04990, UIA_RS09560, UIA_RS10970, UIA_RS11090, UIA_RS10625, UIA_RS16855, UIA_RS16835, UIA_RS10180, UIA_RS16850, UIA_RS08795, UIA_RS12925, UIA_RS11695, UIA_RS09555, UIA_RS10630, UIA_RS11600, UIA_RS16830, UIA_RS09000, UIA_RS05055, UIA_RS08910, UIA_RS14320, UIA_RS14285, UIA_RS07650, UIA_RS14160, UIA_RS05195, UIA_RS08395, UIA_RS08700, UIA_RS12905, UIA_RS09035, UIA_RS11785, UIA_RS11575, UIA_RS08335, UIA_RS12005, UIA_RS09125, UIA_RS16825, UIA_RS11320, UIA_RS11590, UIA_RS05450, UIA_RS11570, UIA_RS05360, UIA_RS12900, UIA_RS08945, UIA_RS14235, UIA_RS16870, UIA_RS04535, UIA_RS08390, UIA_RS11485, UIA_RS16900, UIA_RS10085, UIA_RS11400, UIA_RS14275, UIA_RS08930, UIA_RS09455, UIA_RS17325, UIA_RS10915, UIA_RS14265, UIA_RS05760, UIA_RS14295, UIA_RS05445, UIA_RS11315, UIA_RS08855, UIA_RS14310, UIA_RS14280, UIA_RS14250, UIA_RS14230, UIA_RS11255, UIA_RS13645, UIA_RS08815, UIA_RS05370, UIA_RS14300, UIA_RS14270, UIA_RS14325, UIA_RS11085, UIA_RS05415, UIA_RS14205, UIA_RS14155, UIA_RS14225, UIA_RS14260, UIA_RS14240, UIA_RS14245, UIA_RS05410, UIA_RS11035, UIA_RS12895, UIA_RS05090, UIA_RS14305, UIA_RS05420, UIA_RS05240, UIA_RS05235, UIA_RS14200, UIA_RS11840, UIA_RS11390, UIA_RS14195, UIA_RS14185, UIA_RS04545, UIA_RS14315, UIA_RS09460, UIA_RS14255, UIA_RS14290, UIA_RS16925, UIA_RS05435, UIA_RS09090, UIA_RS10965, UIA_RS08905, UIA_RS05430, UIA_RS16930, UIA_RS08940, UIA_RS14190, UIA_RS16820, UIA_RS10100